Stanieria-Cyanosphaera (paromita98/RECONSTRUCTION-OF-GENOME-SCALE-METABOLIC-MODEL): cholesterol degradation to androstenedione I (cholesterol oxidase)
Organism: Stanieria cyanosphaera
38 reactions.

1. Succinyl-CoA:acetyl-CoA C-acyltransferase, EC 2.3.1.9, 2.3.1.16
   CoA + 3-Oxoadipyl-CoA → Acetyl-CoA + Succinyl-CoA  (cytosol)

2. acetyl-CoA:propanoyl-CoA 2-C-acetyltransferase, EC 2.3.1.9, 2.3.1.16
   Acetyl-CoA + Propionyl-CoA ⇌ CoA + 2-Methylacetoacetyl-CoA  (cytosol)

3. butanoyl-CoA:acetyl-CoA C-butanoyltransferase, EC 2.3.1.9, 2.3.1.16
   Acetyl-CoA + Butyryl-CoA ⇌ CoA + 3-Oxohexanoyl-CoA  (cytosol)

4. (S)-Hydroxyhexanoyl-CoA:NAD+ oxidoreductase, EC 1.1.1.35
   NAD + (S)-Hydroxyhexanoyl-CoA ⇌ H+ + NADH + 3-Oxohexanoyl-CoA  (cytosol)

5. Octanoyl-CoA:acetyl-CoA C-acyltransferase, EC 2.3.1.9, 2.3.1.16
   Acetyl-CoA + Octanoyl-CoA ⇌ CoA + 3-Oxodecanoyl-CoA  (cytosol)

6. (S)-Hydroxydecanoyl-CoA:NAD+ oxidoreductase, EC 1.1.1.35
   NAD + (S)-Hydroxydecanoyl-CoA ⇌ H+ + NADH + 3-Oxodecanoyl-CoA  (cytosol)

7. myristoyl-CoA:acetylCoA C-myristoyltransferase, EC 2.3.1.9, 2.3.1.16
   Acetyl-CoA + Myristoyl-CoA ⇌ CoA + 3-Oxopalmitoyl-CoA  (cytosol)

8. (S)-3-Hydroxyhexadecanoyl-CoA:NAD+ oxidoreductase, EC 1.1.1.35
   NAD + (S)-3-Hydroxyhexadecanoyl-CoA ⇌ H+ + NADH + 3-Oxopalmitoyl-CoA  (cytosol)

9. Decanoyl-CoA:acetyl-CoA C-acyltransferase, EC 2.3.1.9, 2.3.1.16
   Acetyl-CoA + Decanoyl-CoA ⇌ CoA + 3-Oxododecanoyl-CoA  (cytosol)

10. (S)-3-Hydroxydodecanoyl-CoA:NAD+ oxidoreductase, EC 1.1.1.35
   NAD + (S)-3-Hydroxydodecanoyl-CoA ⇌ H+ + NADH + 3-Oxododecanoyl-CoA  (cytosol)

11. Hexanoyl-CoA:acetyl-CoA C-acyltransferase, EC 2.3.1.9, 2.3.1.16
   Acetyl-CoA + Hexanoyl-CoA ⇌ CoA + 3-Oxooctanoyl-CoA  (cytosol)

12. (S)-Hydroxyoctanoyl-CoA:NAD+ oxidoreductase, EC 1.1.1.35
   NAD + (S)-Hydroxyoctanoyl-CoA ⇌ H+ + NADH + 3-Oxooctanoyl-CoA  (cytosol)

13. rxn03796, EC 2.3.1.9, 2.3.1.16
   CoA + Benzoyl acetyl-CoA ⇌ H+ + Acetyl-CoA + Benzoyl-CoA  (cytosol)

14. Acyl-CoA:acetyl-CoA C-acyltransferase, EC 2.3.1.9, 2.3.1.16
   Acetyl-CoA + Acyl-CoA ⇌ CoA + 3-Oxoacyl-CoA  (cytosol)

15. (3S)-3-Hydroxyacyl-CoA:NAD+ oxidoreductase, EC 1.1.1.35
   NAD + (S)-3-Hydroxyacyl-CoA ⇌ H+ + NADH + 3-Oxoacyl-CoA  (cytosol)

16. Lauroyl-CoA:acetyl-CoA C-acyltransferase, EC 2.3.1.9, 2.3.1.16
   Acetyl-CoA + Lauroyl-CoA ⇌ CoA + 3-Oxotetradecanoyl-CoA  (cytosol)

17. (S)-3-Hydroxytetradecanoyl-CoA:NAD+ oxidoreductase, EC 1.1.1.35
   H+ + NADH + 3-Oxotetradecanoyl-CoA → NAD + (S)-3-Hydroxytetradecanoyl-CoA  (cytosol)

18. rxn07681, EC 2.3.1.9, 2.3.1.16
   Acetyl-CoA + OPC6-CoA ⇌ CoA + 3-Oxo-OPC8-CoA  (cytosol)

19. rxn07680, EC 1.1.1.35
   NAD + 3-Hydroxy-OPC8-CoA ⇌ H+ + NADH + 3-Oxo-OPC8-CoA  (cytosol)

20. rxn07685, EC 2.3.1.9, 2.3.1.16
   Acetyl-CoA + OPC4-CoA ⇌ CoA + 3-Oxo-OPC6-CoA  (cytosol)

21. rxn07684, EC 1.1.1.35
   NAD + 3-Hydroxy-OPC6-CoA ⇌ H+ + NADH + 3-Oxo-OPC6-CoA  (cytosol)

22. rxn07689, EC 2.3.1.9, 2.3.1.16
   Acetyl-CoA + (+)-7-Isojasmonic acid CoA ⇌ CoA + 3-Oxo-OPC4-CoA  (cytosol)

23. rxn07688, EC 1.1.1.35
   NAD + 3-Hydroxy-OPC4-CoA ⇌ H+ + NADH + 3-Oxo-OPC4-CoA  (cytosol)

24. rxn07727, EC 2.3.1.9, 2.3.1.16
   Acetyl-CoA + (4Z,7Z,10Z,13Z,16Z,19Z)-Docosahexaenoyl-CoA ⇌ CoA + (6Z,9Z,12Z,15Z,18Z,21Z)-3-Oxotetracosahexa-6,9,12,15,18,21-enoyl-CoA  (cytosol)

25. rxn07743, EC 2.3.1.9, 2.3.1.16
   Acetyl-CoA + (4Z,7Z,10Z,13Z,16Z)-Docosapentaenoyl-CoA ⇌ CoA + (6Z,9Z,12Z,15Z,18Z)-3-Oxotetracosapenta-6,9,12,15,18-enoyl-CoA  (cytosol)

26. 7-methyl-3-oxo-6-octenoyl-CoA:acetyl-CoA C-acyltransferase, EC 2.3.1.9, 2.3.1.16
   CoA + 7-Methyl-3-oxo-6-octenoyl-CoA ⇌ Acetyl-CoA + 5-Methylhex-4-enoyl-CoA  (cytosol)

27. 3-methylcrotonyl-CoA:acetyl-CoA C-acyltransferase, EC 2.3.1.9, 2.3.1.16
   CoA + 5-Methyl-3-oxo-4-hexenoyl-CoA ⇌ H+ + Acetyl-CoA + Dimethylacryloyl-CoA  (cytosol)

28. (S)-3-Hydroxybutanoyl-CoA:NAD+ oxidoreductase, EC 1.1.1.35
   NAD + (S)-3-Hydroxybutyryl-CoA ⇌ H+ + NADH + Acetoacetyl-CoA  (cytosol)

29. 3alpha,7alpha,24-trihydroxy-5beta-cholestanoyl-CoA:NAD+ oxidoreductase, EC 1.1.1.35
   NAD + 3alpha,7alpha,24-Trihydroxy-5beta-cholestanoyl-CoA ⇌ H+ + NADH + 3alpha,7alpha-Dihydroxy-5beta-24-oxocholestanoyl-CoA  (cytosol)

30. acetyl-CoA C-acyltransferase, putative / 3-ketoacyl-CoA thiolase, putative, EC 2.3.1.9, 2.3.1.16
   CoA + 3alpha,7alpha-Dihydroxy-5beta-24-oxocholestanoyl-CoA → Propionyl-CoA + Chenodeoxyglycocholoyl-CoA  (cytosol)

31. 3alpha,7alpha,12alpha,24-tetrahydroxy-5beta-cholestanoyl-CoA:NAD+ oxidoreductase, EC 1.1.1.35
   NAD + 3alpha,7alpha,12alpha,24-Tetrahydroxy-5beta-cholestanoyl-CoA ⇌ H+ + NADH + 3alpha,7alpha,12alpha-Trihydroxy-5beta-24-oxocholestanoyl-CoA  (cytosol)

32. 3alpha,7alpha,12alpha,24-tetrahydroxy-5beta-cholestanoyl-CoA:NAD+ oxidoreductase, EC 1.1.1.35
   NAD + (24R,25R)-3alpha,7alpha,12alpha,24-Tetrahydroxy-5beta-cholestan-26- oyl-CoA ⇌ H+ + NADH + 3alpha,7alpha,12alpha-Trihydroxy-5beta-24-oxocholestanoyl-CoA  (cytosol)

33. (3S)-3-Hydroxyacyl-CoA:NAD+ oxidoreductase, EC 1.1.1.35
   NAD + (Hydroxymethylphenyl)succinyl-CoA ⇌ H+ + NADH + Benzoylsuccinyl-CoA  (cytosol)

34. (S)-3-hydroxyacyl-CoA:NAD+ oxidoreductase, EC 1.1.1.35
   H+ + NADH + 3-Oxoadipyl-CoA → NAD + (3S)-3-Hydroxyadipyl-CoA  (cytosol)

35. 3-hydroxy-5-methylhex-4-enoyl-CoA:NAD+ oxidoreductase, EC 1.1.1.35
   NAD + 3-Hydroxy-5-methylhex-4-enoyl-CoA ⇌ H+ + NADH + 5-Methyl-3-oxo-4-hexenoyl-CoA  (cytosol)

36. 3-hydroxyacyl-CoA dehydrogenase (3-oxooctadecanoyl-CoA), EC 1.1.1.35
   NAD + (S)-3-Hydroxyoctadecanoyl-CoA → H+ + NADH + 3-Oxostearoyl-CoA  (cytosol)

37. 3-ketoacyl-CoA thiolase, EC 2.3.1.9, 2.3.1.16
   CoA + 3-Oxostearoyl-CoA → H+ + Acetyl-CoA + Palmitoyl-CoA  (cytosol)

38. 3-Hydroxy-2-methylpropanoate:NAD+ oxidoreductase, EC 1.1.1.31
   NAD + (2R)-3-hydroxy-2-methylpropanoate ⇌ H+ + NADH + (2S)-2-methyl-3-oxopropanoate  (cytosol)